One subsystem of AGORA2 Acinetobacter baumannii IS 58, a genome-scale metabolic model of Acinetobacter baumannii IS 58, version 2.01: 13 reactions and 13 genes.

1. 5aizc decarboxylase, EC 4.1.1.21
   5-amino-1-(5-phospho-D-ribosyl)imidazole-4-carboxylate + H+ -> 5-amino-1-(5-phospho-D-ribosyl)imidazole + CO2  (cytosol)
   Genes: (ACINIS58_RS11975 and ACINIS58_RS11980) or ACINIS58_RS11975 or ACINIS58_RS11980
   MetaNetX MNXR81638

2. Adenosine Deaminase, EC 3.5.4.4
   Adenosine + H2O + H+ -> Inosine + Ammonium  (cytosol)
   Genes: ACINIS58_RS12480 or ACINIS58_RS18220
   Rhea 24411; KEGG R01560; MetaNetX MNXR95432

3. Purine-Nucleoside Phosphorylase (Inosine), EC 2.4.2.1, 2.4.2.15
   Inosine + phosphate <-> Hypoxanthine + alpha-D-Ribose 1-phosphate  (cytosol)
   Genes: ACINIS58_RS07760
   Rhea 27649; KEGG R01863; MetaNetX MNXR103347

4. Purine-Nucleoside Phosphorylase (Deoxyinosine), EC 2.4.2.1, 2.4.2.4
   Deoxyinosine + phosphate <-> 2-Deoxy-D-ribose 1-phosphate + Hypoxanthine  (cytosol)
   Genes: ACINIS58_RS07760
   Rhea 27753; KEGG R02748; MetaNetX MNXR103348

5. Purine-Nucleoside Phosphorylase (Deoxyadenosine), EC 2.4.2.1
   2-deoxyadenosine + phosphate <-> 2-Deoxy-D-ribose 1-phosphate + Adenine  (cytosol)
   Genes: ACINIS58_RS07760
   Rhea 27745; KEGG R02557; MetaNetX MNXR103344

6. Purine-Nucleoside Phosphorylase (Deoxyguanosine), EC 2.4.2.1, 2.4.2.4
   Deoxyguanosine + phosphate <-> 2-Deoxy-D-ribose 1-phosphate + Guanine  (cytosol)
   Genes: ACINIS58_RS07760
   Rhea 27741; KEGG R01969; MetaNetX MNXR103346

7. Guanine Deaminase, EC 3.5.4.3
   Guanine + H2O + H+ -> Ammonium + Xanthine  (cytosol)
   Genes: ACINIS58_RS12025
   Rhea 14668; KEGG R01676; MetaNetX MNXR100464

8. xanthine phosphoribosyltransferase, EC 2.4.2.22, 2.4.2.8
   5-Phospho-alpha-D-ribose 1-diphosphate + Xanthine -> Diphosphate + Xanthosine 5-phosphate  (cytosol)
   Genes: ACINIS58_RS12035 or ACINIS58_RS09675
   KEGG R02142; MetaNetX MNXR105243

9. Xanthine:NAD+ Oxidoreductase, EC 1.17.1.4
   H2O + NAD+ + Xanthine -> H+ + NADH + Urate  (cytosol)
   Genes: ACINIS58_RS05770 and ACINIS58_RS05770 and ACINIS58_RS05775
   MetaNetX MNXR5348

10. Purine-Nucleoside Phosphorylase (Guanosine), EC 2.4.2.1, 2.4.2.15
   Guanosine + phosphate <-> Guanine + alpha-D-Ribose 1-phosphate  (cytosol)
   Genes: ACINIS58_RS07760
   Rhea 13236; KEGG R02147; MetaNetX MNXR103345

11. Allantoate amidinohydrolase, EC 3.5.3.4
   allantoate + H2O <-> (-)-Ureidoglycolate + Urea  (cytosol)
   Genes: ACINIS58_RS08060
   MetaNetX MNXR665

12. (S)(+)-Allantoin racemase
   Allantoin <-> (R)-Allantoin  (cytosol)
   Genes: ACINIS58_RS20785
   MetaNetX MNXR93803

13. 5-Nucleotidase (IMP), EC 3.1.3.5, 3.1.3.99
   H2O + IMP -> Inosine + phosphate  (cytosol)
   Genes: ACINIS58_RS14320
   Rhea 27721; KEGG R01126; MetaNetX MNXR102030

Subsystem: Purine catabolism